OGlcnModel (HelgeMonsson/MasterThesis): Threonine and Lysine Metabolism
Organism: Escherichia coli str. K-12 substr. MG1655
20 reactions and 26 genes.
The model file names no subsystems; reactions are grouped by the subsystem or pathway that their identifiers have in BiGG, VMH, KEGG or MetaCyc, so a group may be only a fragment of its pathway.

reaction | equation | compartment | EC | gene rule | PMID
ASPK: Aspartate kinase | L-Aspartate + ATP <=> 4-Phospho-L-aspartate + ADP | cytosol | 2.7.2.4 | thrA or metL or lysC | -
ASAD: Aspartate-semialdehyde dehydrogenase | L-Aspartate 4-semialdehyde + Nicotinamide adenine dinucleotide phosphate + Phosphate <=> 4-Phospho-L-aspartate + H+ + Nicotinamide adenine dinucleotide phosphate - reduced | cytosol | 1.2.1.11 | asd | -
ATHRDHr: L-allo-threonine dehydrogenase | L-Allo-threonine + Nicotinamide adenine dinucleotide phosphate <=> L-2-Amino-3-oxobutanoate + H+ + Nicotinamide adenine dinucleotide phosphate - reduced | cytosol | 1.1.1.381 | ydfG | -
AOBUTDs: L-2-amino-3-oxobutanoate decarboxylation (spontaneous) | L-2-Amino-3-oxobutanoate + H+ => Aminoacetone + CO2 | cytosol | 1.1.1.381 | none (spontaneous) | -
APPLDHr: Aminopropanol dehydrogenase reversible | Aminoacetone + H+ + Nicotinamide adenine dinucleotide - reduced <=> 1-Aminopropan-2-ol + Nicotinamide adenine dinucleotide | cytosol | 1.1.1.75, 2.3.1.37 | gldA | -
HSDy: Homoserine dehydrogenase (NADPH) | L-Homoserine + Nicotinamide adenine dinucleotide phosphate <=> L-Aspartate 4-semialdehyde + H+ + Nicotinamide adenine dinucleotide phosphate - reduced | cytosol | 1.1.1.3 | metL or thrA | -
DHDPS: Dihydrodipicolinate synthase | L-Aspartate 4-semialdehyde + Pyruvate => 2,3-Dihydrodipicolinate + 2 H2O + H+ | cytosol | - | dapA | -
DHDPRy: Dihydrodipicolinate reductase (NADPH) | 2,3-Dihydrodipicolinate + H+ + Nicotinamide adenine dinucleotide phosphate - reduced => Nicotinamide adenine dinucleotide phosphate + 2,3,4,5-Tetrahydrodipicolinate | cytosol | 1.3.1.26 | dapB | -
THDPS: Tetrahydrodipicolinate succinylase | H2O + Succinyl-CoA + 2,3,4,5-Tetrahydrodipicolinate => Coenzyme A + N-Succinyl-2-L-amino-6-oxoheptanedioate | cytosol | 2.3.1.117 | dapD | -
SDPTA: Succinyldiaminopimelate transaminase | 2-Oxoglutarate + N-Succinyl-LL-2,6-diaminoheptanedioate <=> L-Glutamate + N-Succinyl-2-L-amino-6-oxoheptanedioate | cytosol | 2.6.1.17 | argD or puuE or astC or gabT or serC | -
HSK: Homoserine kinase | ATP + L-Homoserine => ADP + H+ + O-Phospho-L-homoserine | cytosol | 2.7.1.39 | thrB | -
THRS: Threonine synthase | H2O + O-Phospho-L-homoserine => Phosphate + L-Threonine | cytosol | 4.2.3.1 | thrC | -
THRA: Threonine aldolase | L-Threonine => Acetaldehyde + Glycine | cytosol | 4.1.2.48, 4.1.2.5 | glyA or ltaE | -
PTHRpp: Phospho-L-threonine phosphatase (periplasmic) | H2O + L-Threonine O-3-phosphate => Phosphate + L-Threonine | periplasm | 3.1.3 | aphA or phoA | -
SDPDS: Succinyl-diaminopimelate desuccinylase | H2O + N-Succinyl-LL-2,6-diaminoheptanedioate => LL-2,6-Diaminoheptanedioate + Succinate | cytosol | 3.5.1.18 | dapE | -
DAPE: Diaminopimelate epimerase | LL-2,6-Diaminoheptanedioate <=> Meso-2,6-Diaminoheptanedioate | cytosol | 5.1.1.7 | dapF | -
DAPDC: Diaminopimelate decarboxylase | Meso-2,6-Diaminoheptanedioate + H+ => CO2 + L-Lysine | cytosol | 4.1.1.20 | lysA | -
LYSAM: Lysine 2,3-aminomutase | L-Lysine <=> (3S)-3,6-Diaminohexanoate | cytosol | 5.4.3.2 | epmB | -
LYSDC: Lysine decarboxylase | H+ + L-Lysine => 1,5-Diaminopentane + CO2 | cytosol | 4.1.1.18 | ldcC or cadA | -
THRA2: L-allo-Threonine Aldolase | L-Allo-threonine => Acetaldehyde + Glycine | cytosol | - | glyA or ltaE | -

Genes: gldA, asd, thrA, metL, lysC, ydfG, lysA, dapF, dapB, dapA, thrB, epmB, ldcC, cadA, aphA, phoA, dapE, argD, puuE, astC, gabT, serC, dapD, glyA, ltaE, thrC